Thiamine metabolism in Helicobacter pylori Hp H 43
Subsystem of AGORA2 Helicobacter pylori Hp H 43, a genome-scale metabolic model of Helicobacter pylori Hp H 43, version 2.01. It holds 7 reactions and 14 genes.
Reactions are grouped by the subsystem they have in other AGORA2 strains.

reaction | equation | compartment | EC | gene rule | PMID
hydroxyethylthiazole kinase | 4-Methyl-5-(2-hydroxyethyl)-thiazole + ATP -> 4-Methyl-5-(2-phosphoethyl)-thiazole + ADP + H+ | cytoplasm | 2.7.1.50 | WP_001882722.1 or AYS17_RS04260 | -
thiamine-phosphate diphosphorylase | 2-Methyl-4-amino-5-hydroxymethylpyrimidine diphosphate + 4-Methyl-5-(2-phosphoethyl)-thiazole + H+ -> Diphosphate + Thiamin monophosphate | cytoplasm | 2.5.1.3 | AYS17_RS04250 | -
Thiamine-phosphate diphosphorylase | 2-Methyl-4-amino-5-hydroxymethylpyrimidine diphosphate + 4-Methyl-5-[2-(phosphonooxy)ethyl]-1,3-thiazole-2-carboxylate + 2 H+ <-> CO2 + Diphosphate + Thiamin monophosphate | cytoplasm | - | 992048.3.867_5.peg | -
hydroxymethylpyrimidine kinase (ATP) | 4-Amino-5-hydroxymethyl-2-methylpyrimidine + ATP -> 4-Amino-2-methyl-5-phosphomethylpyrimidine + ADP + H+ | cytoplasm | 2.7.1.49 | AYS17_RS04255 | -
phosphomethylpyrimidine kinase | 4-Amino-2-methyl-5-phosphomethylpyrimidine + ATP -> 2-Methyl-4-amino-5-hydroxymethylpyrimidine diphosphate + ADP | cytoplasm | 2.7.4.7 | 992048.3.868_18.peg | -
thiazole phosphate synthesis | ATP + L-cysteine + 1-deoxy-D-xylulose 5-phosphate + L-tyrosine -> 4-Hydroxy-benzyl alcohol + 4-Methyl-5-(2-phosphoethyl)-thiazole + L-alanine + AMP + CO2 + H2O + H+ + Diphosphate | cytoplasm | - | unknown genes and (AYS17_RS02290 or AYS17_RS00930 or WP_001147629.1) and (AYS17_RS02410 or AYS17_RS06560 or AYS17_RS04100) and unknown genes | -
Thiamin Pyrophosphokinase (Ec 2.7.6.2) | ATP + Thiamin -> AMP + H+ + Thiamine diphosphate | cytoplasm | 2.7.6.2 | AYS17_RS06365 or AYS17_RS01220 | -